One subsystem of carveme_chrys (tamascogustavo/projeto_henrique), a genome-scale metabolic model of an organism or community that the file does not name: 3 reactions.
The model file names no subsystems; reactions are grouped by the subsystem or pathway that their identifiers have in BiGG, VMH, KEGG or MetaCyc, so a group may be only a fragment of its pathway.

Boundary reactions, cytosol, both ways: Biotin.

Boundary reactions, extracellular space, both ways: Thiamin; Trimethylamine.

Subsystem: Transport of unknown mechanism